Glycerophospholipid metabolism in Alistipes timonensis JC136 DSM 25383
Subsystem of EMBL GEMs Alistipes timonensis JC136 DSM 25383, a genome-scale metabolic model of Alistipes timonensis JC136 DSM 25383. It holds 108 reactions and 13 genes.
The model file names no subsystems; reactions are grouped by the subsystem or pathway that their identifiers have in BiGG, VMH, KEGG or MetaCyc, so a group may be only a fragment of its pathway.

1. 2-acyl-glycerophospho-ethanolamine acyltransferase (n-C16:0) (2AGPEAT160), EC 2.3.1.40
   2-Acyl-sn-glycero-3-phosphoethanolamine (n-C16:0) + ATP + Hexadecanoate (n-C16:0) -> AMP + Phosphatidylethanolamine (dihexadecanoyl, n-C16:0) + Diphosphate  (cytosol)
   Genes: BLU78_RS12590 [WP_010266143_1]

2. 2-acyl-glycerophospho-glycerol acyltransferase (n-C16:0) (2AGPGAT160)
   2-Acyl-sn-glycero-3-phosphoglycerol (n-C16:0) + ATP + Hexadecanoate (n-C16:0) -> AMP + Phosphatidylglycerol (dihexadecanoyl, n-C16:0) + Diphosphate  (cytosol)
   Genes: BLU78_RS12590 [WP_010266143_1]

3. Acyl-(acyl carrier protein):phosphate acyltransferase (C12:0) (ACPPAT120)
   Dodecanoyl-ACP (n-C12:0ACP) + H+ + Phosphate -> Acyl carrier protein + Dodecanoly-phosphate (n-C12:0)  (cytosol)
   Genes: plsX [WP_074712147_1]

4. Acyl-phosphate:glycerol-3-phosphate acyltransferase (C12:0) (APG3PAT120)
   Dodecanoly-phosphate (n-C12:0) + Glycerol 3-phosphate -> 1-dodecanoyl-sn-glycerol 3-phosphate + H+ + Phosphate  (cytosol)
   Genes: plsY [WP_010264348_1]

5. 1-tetradecanoyl-sn-glycerol 3-phosphate O-acyltransferase (n-C12:0) (AGPAT120), EC 2.3.1.51
   1-dodecanoyl-sn-glycerol 3-phosphate + Dodecanoyl-ACP (n-C12:0ACP) -> Acyl carrier protein + 1,2-didodecanoyl-sn-glycerol 3-phosphate  (cytosol)
   Genes: WP_044106222.1

6. CDP-diacylglycerol synthetase (n-C12:0) (DASYN120), EC 2.7.7.41
   CTP + H+ + 1,2-didodecanoyl-sn-glycerol 3-phosphate -> CDP-1,2-didodecanoylglycerol + Diphosphate  (cytosol)
   Genes: BLU78_RS06480 [WP_010262117_1] or BLU78_RS03620 [WP_020693014_1]

7. Phosphatidylglycerol synthase (n-C12:0) (PGSA120), EC 2.7.8.5
   CDP-1,2-didodecanoylglycerol + Glycerol 3-phosphate -> CMP + H+ + Phosphatidylglycerophosphate (didodecanoyl, n-C12:0)  (cytosol)

8. Phosphatidylserine syntase (n-C12:0) (PSSA120), EC 2.7.8.8
   CDP-1,2-didodecanoylglycerol + L-Serine -> CMP + H+ + Phosphatidylserine (didodecanoyl, n-C12:0)  (cytosol)
   Genes: pssA [WP_010262874_1]

9. Phosphatidylserine decarboxylase (n-C12:0) (PSD120), EC 4.1.1.65
   H+ + Phosphatidylserine (didodecanoyl, n-C12:0) -> CO2 + Phosphatidylethanolamine (didodecanoyl, n-C12:0)  (cytosol)
   Genes: BLU78_RS03615 [WP_010263301_1]

10. Acylphosphatase (C12:0) (APH120)
   Dodecanoly-phosphate (n-C12:0) + H2O -> Dodecanoate (n-C12:0) + 2 H+ + Phosphate  (cytosol)

11. 2-acyl-glycerophospho-ethanolamine acyltransferase (n-C12:0) (2AGPEAT120)
   2-Acyl-sn-glycero-3-phosphoethanolamine (n-C12:0) + ATP + Dodecanoate (n-C12:0) -> AMP + Phosphatidylethanolamine (didodecanoyl, n-C12:0) + Diphosphate  (cytosol)
   Genes: BLU78_RS12590 [WP_010266143_1]

12. 2-acyl-glycerophospho-glycerol acyltransferase (n-C12:0) (2AGPGAT120)
   2-Acyl-sn-glycero-3-phosphoglycerol (n-C12:0) + ATP + Dodecanoate (n-C12:0) -> AMP + Phosphatidylglycerol (didodecanoyl, n-C12:0) + Diphosphate  (cytosol)
   Genes: BLU78_RS12590 [WP_010266143_1]

13. Acyl-(acyl carrier protein):phosphate acyltransferase (C14:0) (ACPPAT140)
   H+ + Myristoyl-ACP (n-C14:0ACP) + Phosphate -> Acyl carrier protein + Tetradecanoyl-phosphate (n-C14:0)  (cytosol)
   Genes: plsX [WP_074712147_1]

14. Acyl-phosphate:glycerol-3-phosphate acyltransferase (C14:0) (APG3PAT140)
   Glycerol 3-phosphate + Tetradecanoyl-phosphate (n-C14:0) -> 1-tetradecanoyl-sn-glycerol 3-phosphate + H+ + Phosphate  (cytosol)
   Genes: plsY [WP_010264348_1]

15. 1-tetradecanoyl-sn-glycerol 3-phosphate O-acyltransferase (n-C14:0) (AGPAT140), EC 2.3.1.51
   1-tetradecanoyl-sn-glycerol 3-phosphate + Myristoyl-ACP (n-C14:0ACP) -> Acyl carrier protein + 1,2-ditetradecanoyl-sn-glycerol 3-phosphate  (cytosol)
   Genes: WP_044106222.1

16. CDP-diacylglycerol synthetase (n-C14:0) (DASYN140), EC 2.7.7.41
   CTP + H+ + 1,2-ditetradecanoyl-sn-glycerol 3-phosphate -> CDP-1,2-ditetradecanoylglycerol + Diphosphate  (cytosol)
   Genes: BLU78_RS06480 [WP_010262117_1] or BLU78_RS03620 [WP_020693014_1]

17. Phosphatidylserine syntase (n-C14:0) (PSSA140)
   CDP-1,2-ditetradecanoylglycerol + L-Serine -> CMP + H+ + Phosphatidylserine (ditetradecanoyl, n-C14:0)  (cytosol)
   Genes: pssA [WP_010262874_1]

18. Phosphatidylserine decarboxylase (n-C14:0) (PSD140)
   H+ + Phosphatidylserine (ditetradecanoyl, n-C14:0) -> CO2 + Phosphatidylethanolamine (ditetradecanoyl, n-C14:0)  (cytosol)
   Genes: BLU78_RS03615 [WP_010263301_1]

19. Acyl-(acyl carrier protein):phosphate acyltransferase (C14:1) (ACPPAT141)
   H+ + Phosphate + Cis-tetradec-7-enoyl-[acyl-carrier protein] (n-C14:1) -> Acyl carrier protein + Tetradecanoyl-phosphate (n-C14:1)  (cytosol)
   Genes: plsX [WP_074712147_1]

20. Acyl-phosphate:glycerol-3-phosphate acyltransferase (C14:1) (APG3PAT141)
   Glycerol 3-phosphate + Tetradecanoyl-phosphate (n-C14:1) -> 1-tetradec-7-enoyl-sn-glycerol 3-phosphate + H+ + Phosphate  (cytosol)
   Genes: plsY [WP_010264348_1]

21. 1-tetradec-7-enoyl-sn-glycerol 3-phosphate O-acyltransferase (n-C14:1) (AGPAT141), EC 2.3.1.51
   1-tetradec-7-enoyl-sn-glycerol 3-phosphate + Cis-tetradec-7-enoyl-[acyl-carrier protein] (n-C14:1) -> Acyl carrier protein + 1,2-ditetradec-7-enoyl-sn-glycerol 3-phosphate  (cytosol)
   Genes: WP_044106222.1

22. CDP-diacylglycerol synthetase (n-C14:1) (DASYN141), EC 2.7.7.41
   CTP + H+ + 1,2-ditetradec-7-enoyl-sn-glycerol 3-phosphate -> CDP-1,2-ditetradec-7-enoylglycerol + Diphosphate  (cytosol)
   Genes: BLU78_RS03620 [WP_020693014_1]

23. Phosphatidylserine syntase (n-C14:1) (PSSA141)
   CDP-1,2-ditetradec-7-enoylglycerol + L-Serine -> CMP + H+ + Phosphatidylserine (ditetradec-7-enoyl, n-C14:1)  (cytosol)
   Genes: pssA [WP_010262874_1]

24. Phosphatidylserine decarboxylase (n-C14:1) (PSD141)
   H+ + Phosphatidylserine (ditetradec-7-enoyl, n-C14:1) -> CO2 + Phosphatidylethanolamine (ditetradec-7-enoyl, n-C14:1)  (cytosol)
   Genes: BLU78_RS03615 [WP_010263301_1]

25. Acyl-(acyl carrier protein):phosphate acyltransferase (C16:0) (ACPPAT160)
   H+ + Palmitoyl-ACP (n-C16:0ACP) + Phosphate -> Acyl carrier protein + Hexadecanoyl-phosphate (n-C16:0)  (cytosol)
   Genes: plsX [WP_074712147_1]

26. Acyl-phosphate:glycerol-3-phosphate acyltransferase (C16:0) (APG3PAT160)
   Glycerol 3-phosphate + Hexadecanoyl-phosphate (n-C16:0) -> 1-hexadecanoyl-sn-glycerol 3-phosphate + H+ + Phosphate  (cytosol)
   Genes: plsY [WP_010264348_1]

27. 1-hexadecanoyl-sn-glycerol 3-phosphate O-acyltransferase (n-C16:0) (AGPAT160), EC 2.3.1.51
   1-hexadecanoyl-sn-glycerol 3-phosphate + Palmitoyl-ACP (n-C16:0ACP) -> Acyl carrier protein + 1,2-dihexadecanoyl-sn-glycerol 3-phosphate  (cytosol)
   Genes: WP_044106222.1

28. CDP-diacylglycerol synthetase (n-C16:0) (DASYN160), EC 2.7.7.41
   CTP + H+ + 1,2-dihexadecanoyl-sn-glycerol 3-phosphate -> CDP-1,2-dihexadecanoylglycerol + Diphosphate  (cytosol)
   Genes: BLU78_RS06480 [WP_010262117_1] or BLU78_RS03620 [WP_020693014_1]

29. Phosphatidylserine syntase (n-C16:0) (PSSA160), EC 2.7.8.8
   CDP-1,2-dihexadecanoylglycerol + L-Serine -> CMP + H+ + Phosphatidylserine (dihexadecanoyl, n-C16:0)  (cytosol)
   Genes: pssA [WP_010262874_1]

30. Phosphatidylserine decarboxylase (n-C16:0) (PSD160), EC 4.1.1.65
   H+ + Phosphatidylserine (dihexadecanoyl, n-C16:0) -> CO2 + Phosphatidylethanolamine (dihexadecanoyl, n-C16:0)  (cytosol)
   Genes: BLU78_RS03615 [WP_010263301_1]

31. Acyl-(acyl carrier protein):phosphate acyltransferase (C16:1) (ACPPAT161)
   H+ + Cis-hexadec-9-enoyl-[acyl-carrier protein] (n-C16:1) + Phosphate -> Acyl carrier protein + Hexadecanoyl-phosphate (n-C16:1)  (cytosol)
   Genes: plsX [WP_074712147_1]

32. Acyl-phosphate:glycerol-3-phosphate acyltransferase (C16:1) (APG3PAT161)
   Glycerol 3-phosphate + Hexadecanoyl-phosphate (n-C16:1) -> 1-hexadec-9-enoyl-sn-glycerol 3-phosphate + H+ + Phosphate  (cytosol)
   Genes: plsY [WP_010264348_1]

33. 1-hexadec-7-enoyl-sn-glycerol 3-phosphate O-acyltransferase (n-C16:1) (AGPAT161), EC 2.3.1.51
   1-hexadec-9-enoyl-sn-glycerol 3-phosphate + Cis-hexadec-9-enoyl-[acyl-carrier protein] (n-C16:1) -> Acyl carrier protein + 1,2-dihexadec-9-enoyl-sn-glycerol 3-phosphate  (cytosol)
   Genes: WP_044106222.1

34. CDP-diacylglycerol synthetase (n-C16:1) (DASYN161), EC 2.7.7.41
   CTP + H+ + 1,2-dihexadec-9-enoyl-sn-glycerol 3-phosphate -> CDP-1,2-dihexadec-9-enoylglycerol + Diphosphate  (cytosol)
   Genes: BLU78_RS06480 [WP_010262117_1] or BLU78_RS03620 [WP_020693014_1]

35. Phosphatidylserine syntase (n-C16:1) (PSSA161), EC 2.7.8.8
   CDP-1,2-dihexadec-9-enoylglycerol + L-Serine -> CMP + H+ + Phosphatidylserine (dihexadec-9-enoyl, n-C16:1)  (cytosol)
   Genes: pssA [WP_010262874_1]

36. Phosphatidylserine decarboxylase (n-C16:1) (PSD161), EC 4.1.1.65
   H+ + Phosphatidylserine (dihexadec-9-enoyl, n-C16:1) -> CO2 + Phosphatidylethanolamine (dihexadec-9enoyl, n-C16:1)  (cytosol)
   Genes: BLU78_RS03615 [WP_010263301_1]

37. Acyl-(acyl carrier protein):phosphate acyltransferase (C18:0) (ACPPAT180)
   H+ + Octadecanoyl-ACP (n-C18:0ACP) + Phosphate -> Acyl carrier protein + Octadecanoyl-phosphate (n-C18:0)  (cytosol)
   Genes: plsX [WP_074712147_1]

38. Acyl-phosphate:glycerol-3-phosphate acyltransferase (C18:0) (APG3PAT180)
   Glycerol 3-phosphate + Octadecanoyl-phosphate (n-C18:0) -> 1-octadecanoyl-sn-glycerol 3-phosphate + H+ + Phosphate  (cytosol)
   Genes: plsY [WP_010264348_1]

39. 1-octadecanoyl-sn-glycerol 3-phosphate O-acyltransferase (n-C18:0) (AGPAT180), EC 2.3.1.51
   1-octadecanoyl-sn-glycerol 3-phosphate + Octadecanoyl-ACP (n-C18:0ACP) -> Acyl carrier protein + 1,2-dioctadecanoyl-sn-glycerol 3-phosphate  (cytosol)
   Genes: WP_044106222.1

40. CDP-diacylglycerol synthetase (n-C18:0) (DASYN180), EC 2.7.7.41
   CTP + H+ + 1,2-dioctadecanoyl-sn-glycerol 3-phosphate -> CDP-1,2-dioctadecanoylglycerol + Diphosphate  (cytosol)
   Genes: BLU78_RS06480 [WP_010262117_1] or BLU78_RS03620 [WP_020693014_1]

41. Phosphatidylglycerol synthase (n-C18:0) (PGSA180), EC 2.7.8.5
   CDP-1,2-dioctadecanoylglycerol + Glycerol 3-phosphate -> CMP + H+ + Phosphatidylglycerophosphate (dioctadecanoyl, n-C18:0)  (cytosol)

42. Phosphatidylserine syntase (n-C18:0) (PSSA180), EC 2.7.8.8
   CDP-1,2-dioctadecanoylglycerol + L-Serine -> CMP + H+ + Phosphatidylserine (dioctadecanoyl, n-C18:0)  (cytosol)
   Genes: pssA [WP_010262874_1]

43. Phosphatidylserine decarboxylase (n-C18:0) (PSD180), EC 4.1.1.65
   H+ + Phosphatidylserine (dioctadecanoyl, n-C18:0) -> CO2 + Phosphatidylethanolamine (dioctadecanoyl, n-C18:0)  (cytosol)
   Genes: BLU78_RS03615 [WP_010263301_1]

44. Acyl-(acyl carrier protein):phosphate acyltransferase (C18:1) (ACPPAT181)
   H+ + Cis-octadec-11-enoyl-[acyl-carrier protein] (n-C18:1) + Phosphate -> Acyl carrier protein + Octadecanoyl-phosphate (n-C18:1)  (cytosol)
   Genes: plsX [WP_074712147_1]

45. Acyl-phosphate:glycerol-3-phosphate acyltransferase (C18:1) (APG3PAT181)
   Glycerol 3-phosphate + Octadecanoyl-phosphate (n-C18:1) -> 1-octadec-11-enoyl-sn-glycerol 3-phosphate + H+ + Phosphate  (cytosol)
   Genes: plsY [WP_010264348_1]

46. 1-octadec-7-enoyl-sn-glycerol 3-phosphate O-acyltransferase (n-C18:1) (AGPAT181), EC 2.3.1.51
   1-octadec-11-enoyl-sn-glycerol 3-phosphate + Cis-octadec-11-enoyl-[acyl-carrier protein] (n-C18:1) -> Acyl carrier protein + 1,2-dioctadec-11-enoyl-sn-glycerol 3-phosphate  (cytosol)
   Genes: WP_044106222.1

47. CDP-diacylglycerol synthetase (n-C18:1) (DASYN181), EC 2.7.7.41
   CTP + H+ + 1,2-dioctadec-11-enoyl-sn-glycerol 3-phosphate -> CDP-1,2-dioctadec-11-enoylglycerol + Diphosphate  (cytosol)
   Genes: BLU78_RS06480 [WP_010262117_1] or BLU78_RS03620 [WP_020693014_1]

48. Phosphatidylserine syntase (n-C18:1) (PSSA181), EC 2.7.8.8
   CDP-1,2-dioctadec-11-enoylglycerol + L-Serine -> CMP + H+ + Phosphatidylserine (dioctadec-11-enoyl, n-C18:1)  (cytosol)
   Genes: pssA [WP_010262874_1]

49. Phosphatidylserine decarboxylase (n-C18:1) (PSD181), EC 4.1.1.65
   H+ + Phosphatidylserine (dioctadec-11-enoyl, n-C18:1) -> CO2 + Phosphatidylethanolamine (dioctadec-11-enoyl, n-C18:1)  (cytosol)
   Genes: BLU78_RS03615 [WP_010263301_1]

50. Diacylglycerol kinase (n-C16:1) (DAGK161)
   1,2-Diacyl-sn-glycerol (dihexadec-9-enoyl, n-C16:1) + ATP -> ADP + H+ + 1,2-dihexadec-9-enoyl-sn-glycerol 3-phosphate  (cytosol)

51. Diacylglycerol kinase (n-C18:1) (DAGK181)
   1,2-Diacyl-sn-glycerol (dioctadec-11-enoyl, n-C18:1) + ATP -> ADP + H+ + 1,2-dioctadec-11-enoyl-sn-glycerol 3-phosphate  (cytosol)

52. Glycerophosphodiester phosphodiesterase (Glycerophosphoinositol) (GPDDA5pp), EC 3.1.4.44
   Sn-Glycero-3-phospho-1-inositol + H2O -> Glycerol 3-phosphate + H+ + Myo-Inositol  (periplasm)
   Genes: BLU78_RS13040 [WP_010266204_1]

53. Lysophospholipase L2 (2-acylglycerophosphotidate, n-C18:0) (LPLIPAL2A180), EC 3.1.1.5
   2-octadecanoyl-sn-glycerol 3-phosphate + H2O -> Glycerol 3-phosphate + 2 H+ + Octadecanoate (n-C18:0)  (cytosol)

54. Glycerol-3-phosphate acyltransferase (C12:0) (G3PAT120), EC 2.3.1.15
   Dodecanoyl-ACP (n-C12:0ACP) + Glycerol 3-phosphate -> 1-dodecanoyl-sn-glycerol 3-phosphate + Acyl carrier protein  (cytosol)
   Genes: plsX [WP_074712147_1]

55. Glycerol-3-phosphate acyltransferase (C14:0) (G3PAT140), EC 2.3.1.15
   Glycerol 3-phosphate + Myristoyl-ACP (n-C14:0ACP) -> 1-tetradecanoyl-sn-glycerol 3-phosphate + Acyl carrier protein  (cytosol)
   Genes: plsX [WP_074712147_1]

56. Glycerol-3-phosphate acyltransferase (C16:0) (G3PAT160), EC 2.3.1.15
   Glycerol 3-phosphate + Palmitoyl-ACP (n-C16:0ACP) -> 1-hexadecanoyl-sn-glycerol 3-phosphate + Acyl carrier protein  (cytosol)
   Genes: plsX [WP_074712147_1]

57. Glycerol-3-phosphate acyltransferase (C16:1) (G3PAT161), EC 2.3.1.15
   Glycerol 3-phosphate + Cis-hexadec-9-enoyl-[acyl-carrier protein] (n-C16:1) -> 1-hexadec-9-enoyl-sn-glycerol 3-phosphate + Acyl carrier protein  (cytosol)
   Genes: plsX [WP_074712147_1]

58. Glycerol-3-phosphate acyltransferase (C18:0) (G3PAT180), EC 2.3.1.15
   Glycerol 3-phosphate + Octadecanoyl-ACP (n-C18:0ACP) -> 1-octadecanoyl-sn-glycerol 3-phosphate + Acyl carrier protein  (cytosol)
   Genes: plsX [WP_074712147_1]

59. Glycerol-3-phosphate acyltransferase (C18:1) (G3PAT181), EC 2.3.1.15
   Glycerol 3-phosphate + Cis-octadec-11-enoyl-[acyl-carrier protein] (n-C18:1) -> 1-octadec-11-enoyl-sn-glycerol 3-phosphate + Acyl carrier protein  (cytosol)
   Genes: plsX [WP_074712147_1]

60. 2-acyl-glycerophospho-ethanolamine acyltransferase (n-C18:0) (2AGPEAT180), EC 2.3.1.40
   2-Acyl-sn-glycero-3-phosphoethanolamine (n-C18:0) + ATP + Octadecanoate (n-C18:0) -> AMP + Phosphatidylethanolamine (dioctadecanoyl, n-C18:0) + Diphosphate  (cytosol)
   Genes: BLU78_RS12590 [WP_010266143_1]

61. 2-acyl-glycerophospho-glycerol acyltransferase (n-C18:0) (2AGPGAT180)
   2-Acyl-sn-glycero-3-phosphoglycerol (n-C18:0) + ATP + Octadecanoate (n-C18:0) -> AMP + Phosphatidylglycerol (dioctadecanoyl, n-C18:0) + Diphosphate  (cytosol)
   Genes: BLU78_RS12590 [WP_010266143_1]

62. Lysophospholipase L2 (2-acylglycerophosphoethanolamine, n-C12:0) (LPLIPAL2E120)
   2-Acyl-sn-glycero-3-phosphoethanolamine (n-C12:0) + H2O -> Dodecanoate (n-C12:0) + Sn-Glycero-3-phosphoethanolamine + H+  (cytosol)

63. Glycerophosphodiester phosphodiesterase (Glycerophosphoethanolamine) (GPDDA2), EC 3.1.4.46
   Sn-Glycero-3-phosphoethanolamine + H2O -> Ethanolamine + Glycerol 3-phosphate + H+  (cytosol)
   Genes: BLU78_RS02475 [WP_010260051_1] or BLU78_RS03120 [WP_010264044_1] or BLU78_RS11255 [WP_010264852_1] or BLU78_RS13040 [WP_010266204_1] or BLU78_RS09790 [WP_010266577_1]

64. Lysophospholipase L2 (2-acylglycerophosphoethanolamine, n-C14:0) (LPLIPAL2E140)
   2-Acyl-sn-glycero-3-phosphoethanolamine (n-C14:0) + H2O -> Sn-Glycero-3-phosphoethanolamine + H+ + Tetradecanoate (n-C14:0)  (cytosol)

65. 2-acyl-glycerophospho-ethanolamine acyltransferase (n-C14:0) (2AGPEAT140)
   2-Acyl-sn-glycero-3-phosphoethanolamine (n-C14:0) + ATP + Tetradecanoate (n-C14:0) -> AMP + Phosphatidylethanolamine (ditetradecanoyl, n-C14:0) + Diphosphate  (cytosol)
   Genes: BLU78_RS12590 [WP_010266143_1]

66. 2-acyl-glycerophospho-glycerol acyltransferase (n-C14:0) (2AGPGAT140)
   2-Acyl-sn-glycero-3-phosphoglycerol (n-C14:0) + ATP + Tetradecanoate (n-C14:0) -> AMP + Phosphatidylglycerol (ditetradecanoyl, n-C14:0) + Diphosphate  (cytosol)
   Genes: BLU78_RS12590 [WP_010266143_1]

67. Lysophospholipase L2 (2-acylglycerophosphoethanolamine, n-C14:1) (LPLIPAL2E141)
   2-Acyl-sn-glycero-3-phosphoethanolamine (n-C14:1) + H2O -> Sn-Glycero-3-phosphoethanolamine + H+ + Tetradecenoate (n-C14:1)  (cytosol)

68. 2-acyl-glycerophospho-ethanolamine acyltransferase (n-C14:1) (2AGPEAT141)
   2-Acyl-sn-glycero-3-phosphoethanolamine (n-C14:1) + ATP + Tetradecenoate (n-C14:1) -> AMP + Phosphatidylethanolamine (ditetradec-7-enoyl, n-C14:1) + Diphosphate  (cytosol)
   Genes: BLU78_RS12590 [WP_010266143_1]

69. 2-acyl-glycerophospho-glycerol acyltransferase (n-C14:1) (2AGPGAT141)
   2-Acyl-sn-glycero-3-phosphoglycerol (n-C14:1) + ATP + Tetradecenoate (n-C14:1) -> AMP + Phosphatidylglycerol (ditetradec-7-enoyl, n-C14:1) + Diphosphate  (cytosol)
   Genes: BLU78_RS12590 [WP_010266143_1]

70. Lysophospholipase L2 (2-acylglycerophosphoethanolamine, n-C16:1) (LPLIPAL2E161)
   2-Acyl-sn-glycero-3-phosphoethanolamine (n-C16:1) + H2O -> Sn-Glycero-3-phosphoethanolamine + H+ + Hexadecenoate (n-C16:1)  (cytosol)

71. 2-acyl-glycerophospho-ethanolamine acyltransferase (n-C16:1) (2AGPEAT161)
   2-Acyl-sn-glycero-3-phosphoethanolamine (n-C16:1) + ATP + Hexadecenoate (n-C16:1) -> AMP + Phosphatidylethanolamine (dihexadec-9enoyl, n-C16:1) + Diphosphate  (cytosol)
   Genes: BLU78_RS12590 [WP_010266143_1]

72. 2-acyl-glycerophospho-glycerol acyltransferase (n-C16:1) (2AGPGAT161)
   2-Acyl-sn-glycero-3-phosphoglycerol (n-C16:1) + ATP + Hexadecenoate (n-C16:1) -> AMP + Phosphatidylglycerol (dihexadec-9-enoyl, n-C16:1) + Diphosphate  (cytosol)
   Genes: BLU78_RS12590 [WP_010266143_1]

73. Lysophospholipase L2 (2-acylglycerophosphoethanolamine, n-C18:1) (LPLIPAL2E181)
   2-Acyl-sn-glycero-3-phosphoethanolamine (n-C18:1) + H2O -> Sn-Glycero-3-phosphoethanolamine + H+ + Octadecenoate (n-C18:1)  (cytosol)

74. 2-acyl-glycerophospho-ethanolamine acyltransferase (n-C18:1) (2AGPEAT181)
   2-Acyl-sn-glycero-3-phosphoethanolamine (n-C18:1) + ATP + Octadecenoate (n-C18:1) -> AMP + Phosphatidylethanolamine (dioctadec-11-enoyl, n-C18:1) + Diphosphate  (cytosol)
   Genes: BLU78_RS12590 [WP_010266143_1]

75. 2-acyl-glycerophospho-glycerol acyltransferase (n-C18:1) (2AGPGAT181)
   2-Acyl-sn-glycero-3-phosphoglycerol (n-C18:1) + ATP + Octadecenoate (n-C18:1) -> AMP + Phosphatidylglycerol (dioctadec-11-enoyl, n-C18:1) + Diphosphate  (cytosol)
   Genes: BLU78_RS12590 [WP_010266143_1]

76. Lysophospholipase L2 (2-acylglycerophosphoglycerol, n-C18:0) (LPLIPAL2G180)
   2-Acyl-sn-glycero-3-phosphoglycerol (n-C18:0) + H2O -> Glycerophosphoglycerol + H+ + Octadecanoate (n-C18:0)  (cytosol)

77. Glycerophosphodiester phosphodiesterase (Glycerophosphoglycerol) (GPDDA4), EC 3.1.4.46
   Glycerophosphoglycerol + H2O -> Glycerol + Glycerol 3-phosphate + H+  (cytosol)
   Genes: BLU78_RS02475 [WP_010260051_1] or BLU78_RS03120 [WP_010264044_1] or BLU78_RS11255 [WP_010264852_1]

78. Phosphatidate phosphatase (periplasmic, n-C16:1) (PAPA161pp)
   H2O + 1,2-dihexadec-9-enoyl-sn-glycerol 3-phosphate -> 1,2-Diacyl-sn-glycerol (dihexadec-9-enoyl, n-C16:1) + Phosphate  (periplasm)

79. Phosphatidate phosphatase (periplasmic, n-C18:1) (PAPA181pp)
   H2O + 1,2-dioctadec-11-enoyl-sn-glycerol 3-phosphate -> 1,2-Diacyl-sn-glycerol (dioctadec-11-enoyl, n-C18:1) + Phosphate  (periplasm)

80. Phosphatidylglycerol phosphate phosphatase (periplasm, n-C14:0) (PGPP120pp), EC 3.1.3.27
   H2O + Phosphatidylglycerophosphate (didodecanoyl, n-C12:0) -> Phosphatidylglycerol (didodecanoyl, n-C12:0) + Phosphate  (periplasm)

81. Phospholipase A1 (phosphatidylglycerol, n-C12:0) (periplasm) (PLIPA1G120pp)
   H2O + Phosphatidylglycerol (didodecanoyl, n-C12:0) -> 2-Acyl-sn-glycero-3-phosphoglycerol (n-C12:0) + Dodecanoate (n-C12:0) + H+  (periplasm)

82. Phospholipase A2 (phosphatidylglycerol, n-C12:0) (periplasm) (PLIPA2G120pp)
   H2O + Phosphatidylglycerol (didodecanoyl, n-C12:0) -> 1-Acyl-sn-glycero-3-phosphoglycerol (n-C12:0) + Dodecanoate (n-C12:0) + H+  (periplasm)

83. Lysophospholipase L1 (2-acylglycerophosphoglycerol, n-C12:0) (periplasm) (LPLIPAL1G120pp)
   1-Acyl-sn-glycero-3-phosphoglycerol (n-C12:0) + H2O -> Dodecanoate (n-C12:0) + Glycerophosphoglycerol + H+  (periplasm)

84. Glycerophosphodiester phosphodiesterase (Glycerophosphoglycerol) (GPDDA4pp), EC 3.1.4.46
   Glycerophosphoglycerol + H2O -> Glycerol + Glycerol 3-phosphate + H+  (periplasm)
   Genes: BLU78_RS13040 [WP_010266204_1]

85. Phosphatidylglycerol phosphate phosphatase (periplasm, n-C18:0) (PGPP180pp), EC 3.1.3.27
   H2O + Phosphatidylglycerophosphate (dioctadecanoyl, n-C18:0) -> Phosphatidylglycerol (dioctadecanoyl, n-C18:0) + Phosphate  (periplasm)

86. Phospholipase A1 (phosphatidylglycerol, n-C18:0) (periplasm) (PLIPA1G180pp)
   H2O + Phosphatidylglycerol (dioctadecanoyl, n-C18:0) -> 2-Acyl-sn-glycero-3-phosphoglycerol (n-C18:0) + H+ + Octadecanoate (n-C18:0)  (periplasm)

87. Phospholipase A1 (phosphatidate, n-C18:0) (periplasm) (PLIPA1A180pp), EC 3.1.1.32
   H2O + 1,2-dioctadecanoyl-sn-glycerol 3-phosphate -> 2-octadecanoyl-sn-glycerol 3-phosphate + Octadecanoate (n-C18:0)  (periplasm)

88. Phospholipase A1 (phosphatidylethanolamine, n-C12:0) (periplasm) (PLIPA1E120pp)
   H2O + Phosphatidylethanolamine (didodecanoyl, n-C12:0) -> 2-Acyl-sn-glycero-3-phosphoethanolamine (n-C12:0) + Dodecanoate (n-C12:0) + H+  (periplasm)

89. Phospholipase A1 (phosphatidylethanolamine, n-C14:0) (periplasm) (PLIPA1E140pp)
   H2O + Phosphatidylethanolamine (ditetradecanoyl, n-C14:0) -> 2-Acyl-sn-glycero-3-phosphoethanolamine (n-C14:0) + H+ + Tetradecanoate (n-C14:0)  (periplasm)

90. Phospholipase A1 (phosphatidylethanolamine, n-C14:1) (periplasm) (PLIPA1E141pp)
   H2O + Phosphatidylethanolamine (ditetradec-7-enoyl, n-C14:1) -> 2-Acyl-sn-glycero-3-phosphoethanolamine (n-C14:1) + H+ + Tetradecenoate (n-C14:1)  (periplasm)

91. Phospholipase A1 (phosphatidylethanolamine, n-C16:1) (periplasm) (PLIPA1E161pp)
   H2O + Phosphatidylethanolamine (dihexadec-9enoyl, n-C16:1) -> 2-Acyl-sn-glycero-3-phosphoethanolamine (n-C16:1) + H+ + Hexadecenoate (n-C16:1)  (periplasm)

92. Phospholipase A1 (phosphatidylethanolamine, n-C18:1) (periplasm) (PLIPA1E181pp)
   H2O + Phosphatidylethanolamine (dioctadec-11-enoyl, n-C18:1) -> 2-Acyl-sn-glycero-3-phosphoethanolamine (n-C18:1) + H+ + Octadecenoate (n-C18:1)  (periplasm)

93. Phospholipase A1 (phosphatidylglycerol, n-C14:0) (periplasm) (PLIPA1G140pp)
   H2O + Phosphatidylglycerol (ditetradecanoyl, n-C14:0) -> 2-Acyl-sn-glycero-3-phosphoglycerol (n-C14:0) + H+ + Tetradecanoate (n-C14:0)  (periplasm)

94. Phospholipase A1 (phosphatidylglycerol, n-C14:1) (periplasm) (PLIPA1G141pp)
   H2O + Phosphatidylglycerol (ditetradec-7-enoyl, n-C14:1) -> 2-Acyl-sn-glycero-3-phosphoglycerol (n-C14:1) + H+ + Tetradecenoate (n-C14:1)  (periplasm)

95. Phospholipase A1 (phosphatidylglycerol, n-C16:0) (periplasm) (PLIPA1G160pp)
   H2O + Phosphatidylglycerol (dihexadecanoyl, n-C16:0) -> 2-Acyl-sn-glycero-3-phosphoglycerol (n-C16:0) + H+ + Hexadecanoate (n-C16:0)  (periplasm)

96. Phospholipase A1 (phosphatidylglycerol, n-C16:1) (periplasm) (PLIPA1G161pp)
   H2O + Phosphatidylglycerol (dihexadec-9-enoyl, n-C16:1) -> 2-Acyl-sn-glycero-3-phosphoglycerol (n-C16:1) + H+ + Hexadecenoate (n-C16:1)  (periplasm)

97. Phospholipase A1 (phosphatidylglycerol, n-C18:1) (periplasm) (PLIPA1G181pp)
   H2O + Phosphatidylglycerol (dioctadec-11-enoyl, n-C18:1) -> 2-Acyl-sn-glycero-3-phosphoglycerol (n-C18:1) + H+ + Octadecenoate (n-C18:1)  (periplasm)

98. Phospholipase A2 (phosphatidate, n-C12:0) (periplasm) (PLIPA2A120pp), EC 3.1.1.4
   H2O + 1,2-didodecanoyl-sn-glycerol 3-phosphate -> 1-dodecanoyl-sn-glycerol 3-phosphate + Dodecanoate (n-C12:0) + H+  (periplasm)

99. Lysophospholipase L1 (2-acylglycerophosphotidate, n-C12:0) (periplasm) (LPLIPAL1A120pp), EC 3.1.1.5
   1-dodecanoyl-sn-glycerol 3-phosphate + H2O -> Dodecanoate (n-C12:0) + Glycerol 3-phosphate + H+  (periplasm)

100. Phospholipase A2 (phosphatidate, n-C14:0) (periplasm) (PLIPA2A140pp), EC 3.1.1.4
   H2O + 1,2-ditetradecanoyl-sn-glycerol 3-phosphate -> 1-tetradecanoyl-sn-glycerol 3-phosphate + H+ + Tetradecanoate (n-C14:0)  (periplasm)

101. Lysophospholipase L1 (2-acylglycerophosphotidate, n-C14:0) (periplasm) (LPLIPAL1A140pp), EC 3.1.1.5
   1-tetradecanoyl-sn-glycerol 3-phosphate + H2O -> Glycerol 3-phosphate + H+ + Tetradecanoate (n-C14:0)  (periplasm)

102. Phospholipase A2 (phosphatidate, n-C16:0) (periplasm) (PLIPA2A160pp), EC 3.1.1.4
   H2O + 1,2-dihexadecanoyl-sn-glycerol 3-phosphate -> 1-hexadecanoyl-sn-glycerol 3-phosphate + H+ + Hexadecanoate (n-C16:0)  (periplasm)

103. Lysophospholipase L1 (2-acylglycerophosphotidate, n-C16:0) (periplasm) (LPLIPAL1A160pp), EC 3.1.1.5
   1-hexadecanoyl-sn-glycerol 3-phosphate + H2O -> Glycerol 3-phosphate + H+ + Hexadecanoate (n-C16:0)  (periplasm)

104. Phospholipase A2 (phosphatidylethanolamine, n-C16:0) (periplasm) (PLIPA2E160pp)
   H2O + Phosphatidylethanolamine (dihexadecanoyl, n-C16:0) -> 1-Acyl-sn-glycero-3-phosphoethanolamine (n-C16:0) + H+ + Hexadecanoate (n-C16:0)  (periplasm)

105. Lysophospholipase L1 (2-acylglycerophosphoethanolamine, n-C16:0) (periplasm) (LPLIPAL1E160pp)
   1-Acyl-sn-glycero-3-phosphoethanolamine (n-C16:0) + H2O -> Sn-Glycero-3-phosphoethanolamine + H+ + Hexadecanoate (n-C16:0)  (periplasm)

106. Glycerophosphodiester phosphodiesterase (Glycerophosphoethanolamine) (GPDDA2pp), EC 3.1.4.46
   Sn-Glycero-3-phosphoethanolamine + H2O -> Ethanolamine + Glycerol 3-phosphate + H+  (periplasm)
   Genes: BLU78_RS13040 [WP_010266204_1]

107. Phospholipase A2 (phosphatidylethanolamine, n-C18:0) (periplasm) (PLIPA2E180pp)
   H2O + Phosphatidylethanolamine (dioctadecanoyl, n-C18:0) -> 1-Acyl-sn-glycero-3-phosphoethanolamine (n-C18:0) + H+ + Octadecanoate (n-C18:0)  (periplasm)

108. Lysophospholipase L1 (2-acylglycerophosphoethanolamine, n-C18:0) (periplasm) (LPLIPAL1E180pp)
   1-Acyl-sn-glycero-3-phosphoethanolamine (n-C18:0) + H2O -> Sn-Glycero-3-phosphoethanolamine + H+ + Octadecanoate (n-C18:0)  (periplasm)

Genes: BLU78_RS12590, plsX, WP_044106222.1, plsY, BLU78_RS06480, BLU78_RS03620, BLU78_RS02475, BLU78_RS03120, BLU78_RS11255, BLU78_RS13040, BLU78_RS09790, BLU78_RS03615, pssA